Cardiolipin Biosynthesis CL(a-13:0/a-13:0/i-12:0/i-18:0)[rac] (SMP0541557)

Organism: Bos taurus
Category: Metabolite Pathway / Metabolic
Propagated by homology from SMP0356276

Summary:
Cardiolipin (CL) is an important component of the inner mitochondrial membrane where it constitutes about 20% of the total lipid composition. It is essential for the optimal function of numerous enzymes that are involved in mitochondrial energy metabolism (Wikipedia). Cardiolipin biosynthesis occurs mainly in the mitochondria, but there also exists an alternative synthesis route for CDP-diacylglycerol that takes place in the endoplasmic reticulum. This second route may supplement this pathway. All membrane-localized enzymes are coloured dark green in the image. First, dihydroxyacetone phosphate (or glycerone phosphate) from glycolysis is used by the cytosolic enzyme glycerol-3-phosphate dehydrogenase [NAD(+)] to synthesize sn-glycerol 3-phosphate. Second, the mitochondrial outer membrane enzyme glycerol-3-phosphate acyltransferase esterifies an acyl-group to the sn-1 position of sn-glycerol 3-phosphate to form 1-acyl-sn-glycerol 3-phosphate (lysophosphatidic acid or LPA). Third, the enzyme 1-acyl-sn-glycerol-3-phosphate acyltransferase converts LPA into phosphatidic acid (PA or 1,2-diacyl-sn-glycerol 3-phosphate) by esterifying an acyl-group to the sn-2 position of the glycerol backbone. PA is then transferred to the inner mitochondrial membrane to continue cardiolipin synthesis. Fourth, magnesium-dependent phosphatidate cytidylyltransferase catalyzes the conversion of PA into CDP-diacylglycerol. Fifth, CDP-diacylglycerol--glycerol-3-phosphate 3-phosphatidyltransferase synthesizes phosphatidylglycerophosphate (PGP). Sixth, phosphatidylglycerophosphatase and protein-tyrosine phosphatase dephosphorylates PGP to form phosphatidylglycerol (PG). Last, cardiolipin synthase catalyzes the synthesis of cardiolipin by transferring a phosphatidyl group from a second CDP-diacylglycerol to PG. It requires a divalent metal cation cofactor.

Proteins:
Glycerol-3-phosphate dehydrogenase [NAD(+)], cytoplasmic (GPD1, Q5EA88); Glycerol-3-phosphate dehydrogenase [NAD(+)], cytoplasmic (GPD1, Q2HJE6); Phosphatidate cytidylyltransferase 2 (CDS2, A0JNC1); CDP-diacylglycerol--glycerol-3-phosphate 3-phosphatidyltransferase, mitochondrial (PGS1, Q2KJ28); Glycerol-3-phosphate acyltransferase; 1-Acyl-sn-glycerol-3-phosphate acyltransferase epsilon; Phosphatidylglycerophosphatase and protein-tyrosine phosphatase 1; Cardiolipin synthase

Genes in the diagram:
GPAM, AGPAT4, PTPMT1, CRLS1

Metabolites:
Anteisotridecanoyl-CoA; CDP-DG(a-13:0/a-13:0); CDP-DG(i-12:0/i-18:0); Coenzyme A; Cytidine monophosphate; Cytidine triphosphate; Dihydroxyacetone phosphate; Glycerol 3-phosphate; Hydrogen Ion; LysoPA(a-13:0/0:0); NAD; NADH; PA(a-13:0/a-13:0); PG(16:0/16:0); PGP(a-13:0/a-13:0); Phosphate; Pyrophosphate; Water

Reactions among these elements:
1. Dihydroxyacetone phosphate + NADH => Glycerol 3-phosphate + NAD; catalysed by Glycerol-3-phosphate dehydrogenase [NAD(+)], cytoplasmic (GPD1)
2. Anteisotridecanoyl-CoA + Glycerol 3-phosphate => Coenzyme A + LysoPA(a-13:0/0:0); catalysed by Glycerol-3-phosphate acyltransferase
3. LysoPA(a-13:0/0:0) + Anteisotridecanoyl-CoA => PA(a-13:0/a-13:0) + Coenzyme A; catalysed by 1-Acyl-sn-glycerol-3-phosphate acyltransferase epsilon
4. Cytidine triphosphate + PA(a-13:0/a-13:0) => Pyrophosphate + CDP-DG(a-13:0/a-13:0); catalysed by Phosphatidate cytidylyltransferase 2
5. CDP-DG(a-13:0/a-13:0) + Glycerol 3-phosphate => PGP(a-13:0/a-13:0) + Cytidine monophosphate; catalysed by CDP-diacylglycerol--glycerol-3-phosphate 3-phosphatidyltransferase, mitochondrial

References:
PMID 16305752, PMID 16276094, PMID 19393038